Metabolic pathways - Escherichia coli O9 HS (commensal) (part 9 of 10)
KEGG pathway ecx01100
Organism: Escherichia coli O9 HS (commensal) (Prokaryotes > Bacteria > Enterobacteria > Escherichia)
Projected from a reference pathway through KEGG orthologs, so not all of it need apply to this organism.

## Further reactions
* Tetrahydrobiopterin <=> 7,8-Dihydrobiopterin. Tetrahydrobiopterin + NADP+ <=> 7,8-Dihydrobiopterin + NADPH + H+ (R11765, EC 1.5.1.3). Catalysed by dihydrofolate reductase: folA.
* O-Acetyl-L-serine <=> S-Sulfo-L-cysteine. O-Acetyl-L-serine + Thiosulfate <=> S-Sulfo-L-cysteine + Acetate (R03132, EC 2.5.1.144). Catalysed by S-sulfo-L-cysteine synthase (O-acetyl-L-serine-dependent): cysM (EcHS_A2557).
* Naringenin <=> Naringenin 7-O-beta-D-glucoside. Naringenin 7-O-beta-D-glucoside + H2O <=> Naringenin + beta-D-Glucose (R13081, EC 3.2.1.21). Catalysed by beta-glucosidase: bglX.
* N-Acetylneuraminate <=> N-Acetyl-D-mannosamine. N-Acetylneuraminate <=> N-Acetyl-D-mannosamine + Pyruvate (R01811, EC 4.1.3.3). Catalysed by N-acetylneuraminate lyase: nanA (EcHS_A3413).
* Tyramine <=> 4-Hydroxyphenylacetaldehyde. Tyramine + H2O + Oxygen <=> 4-Hydroxyphenylacetaldehyde + Ammonia + Hydrogen peroxide (R02382, EC 1.4.3.21). Catalysed by primary-amine oxidase: tynA.
* 1,3-Diaminopropane <=> 3-Aminopropanal. 1,3-Diaminopropane + Oxygen + H2O <=> 3-Aminopropanal + Ammonia + Hydrogen peroxide (R03139, EC 1.4.3.21). Catalysed by primary-amine oxidase: tynA.
* (S)-4-Hydroxymandelonitrile <=> Dhurrin. Dhurrin + H2O <=> (S)-4-Hydroxymandelonitrile + beta-D-Glucose (R10035, EC 3.2.1.21). Catalysed by beta-glucosidase: bglX.
* Reduced FMN <=> FMN. Reduced FMN + NADP+ <=> FMN + NADPH + H+ (R05706, EC 1.5.1.38). Catalysed by FMN reductase: EcHS_A1046.
* Reduced FMN <=> Prenylated FMNH2. Dimethylallyl phosphate + Reduced FMN <=> Prenylated FMNH2 + Orthophosphate (R11225, EC 2.5.1.129). Catalysed by flavin prenyltransferase: ubiX.
* 2-Hydroxyhepta-2,4-dienedioate <=> 2,4-Dihydroxyhept-2-enedioate. 2-Hydroxyhepta-2,4-dienedioate + H2O <=> 2,4-Dihydroxyhept-2-enedioate (R06897, EC 4.2.1.-). Catalysed by 2-oxo-hept-3-ene-1,7-dioate hydratase: hpaH (EcHS_A4580).
* 2-Oxohept-3-enedioate <=> 2,4-Dihydroxyhept-2-enedioate. 2-Oxohept-3-enedioate + H2O <=> 2,4-Dihydroxyhept-2-enedioate (R04132, EC 4.2.1.-). Catalysed by 2-oxo-hept-3-ene-1,7-dioate hydratase: hpaH.
* L-Ribulose 5-phosphate <=> L-Ribulose. ATP + L-Ribulose <=> ADP + L-Ribulose 5-phosphate (R02439, EC 2.7.1.16). Catalysed by L-ribulokinase: araB.
* S-(Hydroxymethyl)glutathione <=> S-Formylglutathione. S-(Hydroxymethyl)glutathione + NAD+ <=> S-Formylglutathione + NADH + H+ (R06983, EC 1.1.1.284). Catalysed by S-(hydroxymethyl)glutathione dehydrogenase / alcohol dehydrogenase: adhC.
* S-Formylglutathione <=> Formate. S-Formylglutathione + H2O <=> Formate + Glutathione (R00527, EC 3.1.2.12). Catalysed by S-formylglutathione hydrolase: fghA2 (EcHS_A0420), fghA1 (EcHS_A2288).
* Trimethylamine <=> Trimethylamine N-oxide. Trimethylamine + 2 Ferricytochrome c + H2O <=> Trimethylamine N-oxide + 2 Ferrocytochrome c + 2 H+ (R02560, EC 1.7.2.3). Catalysed by trimethylamine-N-oxide reductase (cytochrome c): torA (EcHS_A1108); trimethylamine-N-oxide reductase (cytochrome c): torZ (EcHS_A1967).
* Molybdoenzyme molybdenum cofactor <=> Guanylyl molybdenum cofactor. Molybdoenzyme molybdenum cofactor + GTP <=> Guanylyl molybdenum cofactor + Diphosphate (R11581, EC 2.7.7.77). Catalysed by molybdenum cofactor guanylyltransferase: mobA (EcHS_A4080).
* Molybdoenzyme molybdenum cofactor <=> Cytidylyl molybdenum cofactor. Molybdoenzyme molybdenum cofactor + CTP <=> Cytidylyl molybdenum cofactor + Diphosphate (R11582, EC 2.7.7.76). Catalysed by molybdenum cofactor cytidylyltransferase: EcHS_A3037.
* Ureidoacrylate <=> Aminoacrylate. Ureidoacrylate + H2O <=> Aminoacrylate + Carbamate (R09980, EC 3.5.1.110). Catalysed by ureidoacrylate peracid hydrolase: EcHS_A1126.
* Dopamine <=> 3,4-Dihydroxyphenylacetaldehyde. Dopamine + H2O + Oxygen <=> 3,4-Dihydroxyphenylacetaldehyde + Ammonia + Hydrogen peroxide (R04300, EC 1.4.3.21). Catalysed by primary-amine oxidase: tynA.
* 5-Oxoproline <=> L-Glutamate. ATP + 5-Oxoproline + 2 H2O <=> ADP + Orthophosphate + L-Glutamate (R00251, EC 3.5.2.9). Catalysed by 5-oxoprolinase (ATP-hydrolysing) subunit A: EcHS_A0761; 5-oxoprolinase (ATP-hydrolysing) subunit B: EcHS_A0759; 5-oxoprolinase (ATP-hydrolysing) subunit C: EcHS_A0760.
* Propanoate <=> Propanoyl-CoA. ATP + Propanoate + CoA <=> AMP + Diphosphate + Propanoyl-CoA (R00925, EC 6.2.1.1, 6.2.1.17). Catalysed by acetyl-CoA synthetase: acsA; propionyl-CoA synthetase: prpE (EcHS_A0400).
* Propanoate <=> Propanoyl-CoA. Acetyl-CoA + Propanoate <=> Acetate + Propanoyl-CoA (R00928, EC 2.8.3.1). Catalysed by propionate CoA-transferase: EcHS_A4451.
* Propanoate <=> Propanoyl phosphate. ATP + Propanoate <=> ADP + Propanoyl phosphate (R01353, EC 2.7.2.1, 2.7.2.15). Catalysed by acetate kinase: ackA; propionate kinase: tdcD (EcHS_A3303).
* D-Galactosamine 6-phosphate <=> D-Tagatose 6-phosphate. D-Galactosamine 6-phosphate + H2O <=> D-Tagatose 6-phosphate + Ammonia (R08365, EC 3.5.99.-). Catalysed by D-galactosamine 6-phosphate deaminase/isomerase: EcHS_A3328.
* D-Tagatose 6-phosphate <=> D-Tagatose 1,6-bisphosphate. D-Tagatose 6-phosphate + ATP <=> D-Tagatose 1,6-bisphosphate + ADP (R03236, EC 2.7.1.11). Catalysed by 6-phosphofructokinase 1: pfkA; 6-phosphofructokinase 2: pfkB.
* D-Tagatose 1,6-bisphosphate <=> D-Glyceraldehyde 3-phosphate. D-Tagatose 1,6-bisphosphate <=> Glycerone phosphate + D-Glyceraldehyde 3-phosphate (R01069, EC 4.1.2.40). Catalysed by tagatose 1,6-diphosphate aldolase GatY/KbaY: EcHS_A2232, agaY (EcHS_A3329); D-tagatose-1,6-bisphosphate aldolase subunit GatZ/KbaZ: EcHS_A2231, EcHS_A3322.
* D-Tagatose 6-phosphate <=> D-Tagatose 1,6-bisphosphate. CTP + D-Tagatose 6-phosphate <=> CDP + D-Tagatose 1,6-bisphosphate (R03237, EC 2.7.1.11). Catalysed by 6-phosphofructokinase 1: pfkA; 6-phosphofructokinase 2: pfkB.
* D-Tagatose 6-phosphate <=> D-Tagatose 1,6-bisphosphate. UTP + D-Tagatose 6-phosphate <=> UDP + D-Tagatose 1,6-bisphosphate (R03238, EC 2.7.1.11). Catalysed by 6-phosphofructokinase 1: pfkA; 6-phosphofructokinase 2: pfkB.
* D-Tagatose 6-phosphate <=> D-Tagatose 1,6-bisphosphate. ITP + D-Tagatose 6-phosphate <=> IDP + D-Tagatose 1,6-bisphosphate (R03239, EC 2.7.1.11). Catalysed by 6-phosphofructokinase 1: pfkA; 6-phosphofructokinase 2: pfkB.
* myo-Inositol 4-phosphate <=> myo-Inositol. myo-Inositol 4-phosphate + H2O <=> myo-Inositol + Orthophosphate (R01186, EC 3.1.3.25). Catalysed by myo-inositol-1(or 4)-monophosphatase: suhB.
* Glycerone <=> Glycerone phosphate. Phosphoenolpyruvate + Glycerone <=> Pyruvate + Glycerone phosphate (R01012, EC 2.7.1.121). Catalysed by phosphoenolpyruvate---glycerone phosphotransferase subunit DhaK: dhaK (EcHS_A1304); phosphoenolpyruvate---glycerone phosphotransferase subunit DhaL: EcHS_A1303; phosphoenolpyruvate---glycerone phosphotransferase subunit DhaM: dhaM (EcHS_A1302).
* Glycerone <=> Glycerol. Glycerol + NAD+ <=> Glycerone + NADH + H+ (R01034, EC 1.1.1.6). Catalysed by glycerol dehydrogenase: gldA (EcHS_A4180).
* 4-Aminobutyraldehyde <=> 4-Aminobutanoate. 4-Aminobutyraldehyde + NAD+ + H2O <=> 4-Aminobutanoate + NADH + H+ (R02549, EC 1.2.1.19). Catalysed by aminobutyraldehyde dehydrogenase: ydcW.
* N-Methylputrescine <=> 1-Methylpyrrolinium. N-Methylputrescine + Oxygen + H+ <=> 1-Methylpyrrolinium + Hydrogen peroxide + Ammonia (R04027, EC 1.4.3.21). Catalysed by primary-amine oxidase: tynA.
* Putrescine <=> N-Acetylputrescine. Acetyl-CoA + Putrescine <=> CoA + N-Acetylputrescine (R01154, EC 2.3.1.57). Catalysed by diamine N-acetyltransferase: speG (EcHS_A1657).
* Putrescine <=> 4-Aminobutyraldehyde. Putrescine + 2-Oxoglutarate <=> 4-Aminobutyraldehyde + L-Glutamate (R01155, EC 2.6.1.82). Catalysed by putrescine aminotransferase: ygjG.
* 3,4-Dihydroxymandelaldehyde <=> 3,4-Dihydroxyphenylethyleneglycol. 3,4-Dihydroxyphenylethyleneglycol + NAD+ <=> 3,4-Dihydroxymandelaldehyde + NADH + H+ (R04880, EC 1.1.1.1). Catalysed by S-(hydroxymethyl)glutathione dehydrogenase / alcohol dehydrogenase: adhC; acetaldehyde dehydrogenase / alcohol dehydrogenase: adhE; alcohol dehydrogenase, propanol-preferring: EcHS_A1563; alcohol dehydrogenase: adhB (EcHS_A3794).
* Creatinine <=> N-Methylhydantoin. Creatinine + H2O <=> N-Methylhydantoin + Ammonia (R02922, EC 3.5.4.21). Catalysed by cytosine/creatinine deaminase: codA.
* L-Glutamate 5-semialdehyde <=> L-Glutamate. L-Glutamate 5-semialdehyde + NAD+ + H2O <=> L-Glutamate + NADH + H+ (R00245, EC 1.2.1.88). Catalysed by RHH-type transcriptional regulator, proline utilization regulon repressor / proline dehydrogenase / delta 1-pyrroline-5-carboxylate dehydrogenase: putA.
* 3'-Phosphoadenylyl sulfate <=> Adenylyl sulfate. 3'-Phosphoadenylyl sulfate + H2O <=> Adenylyl sulfate + Orthophosphate (R00508, EC 3.1.3.7). Catalysed by 3'(2'), 5'-bisphosphate nucleotidase: cysQ (EcHS_A4468).
* Galactitol <=> Galactitol 1-phosphate. Galactitol + Protein N(pi)-phospho-L-histidine <=> Galactitol 1-phosphate + Protein histidine (R05570, EC 2.7.1.200). Catalysed by galactitol PTS system EIIA component: gatA (EcHS_A2230); galactitol PTS system EIIB component: gatB (EcHS_A2229); galactitol PTS system EIIC component: gatC (EcHS_A2228).
* Galactitol 1-phosphate <=> D-Tagatose 6-phosphate. Galactitol 1-phosphate + NAD+ <=> D-Tagatose 6-phosphate + NADH + H+ (R05571, EC 1.1.1.251). Catalysed by galactitol-1-phosphate 5-dehydrogenase: gatD (EcHS_A2227).
* D-Galactose <=> D-Tagatose (R13545, EC 5.3.1.4). Catalysed by L-arabinose isomerase: araA.
* Lactose <=> alpha-D-Glucose + D-Galactose. Lactose + H2O <=> alpha-D-Glucose + D-Galactose (R01678, EC 3.2.1.23). Catalysed by beta-galactosidase: lacZ (EcHS_A0408); evolved beta-galactosidase subunit alpha: ebgA (EcHS_A3258); evolved beta-galactosidase subunit beta: ebgC (EcHS_A3259).
* Raffinose <=> Sucrose. Raffinose + H2O <=> D-Galactose + Sucrose (R01103, EC 3.2.1.22). Catalysed by alpha-galactosidase: melA (EcHS_A4360).
* Melibiose <=> D-Glucose. Melibiose + H2O <=> D-Galactose + D-Glucose (R01101, EC 3.2.1.22). Catalysed by alpha-galactosidase: melA.
* D-Gal alpha 1->6D-Gal alpha 1->6D-Glucose <=> D-Galactose. D-Gal alpha 1->6D-Gal alpha 1->6D-Glucose + H2O <=> D-Galactose + Melibiose (R05549, EC 3.2.1.22). Catalysed by alpha-galactosidase: melA.
* Raffinose <=> Stachyose. Stachyose + H2O <=> Raffinose + D-Galactose (R03634, EC 3.2.1.22). Catalysed by alpha-galactosidase: melA.
* sn-Glycerol 3-phosphate <=> Glycerone phosphate. sn-Glycerol 3-phosphate + NAD+ <=> Glycerone phosphate + NADH + H+ (R00842, EC 1.1.1.94). Catalysed by glycerol-3-phosphate dehydrogenase (NAD(P)+): EcHS_A3820.
* sn-Glycerol 3-phosphate <=> Glycerone phosphate. sn-Glycerol 3-phosphate + NADP+ <=> Glycerone phosphate + NADPH + H+ (R00844, EC 1.1.1.94). Catalysed by glycerol-3-phosphate dehydrogenase (NAD(P)+): EcHS_A3820.
* sn-Glycerol 3-phosphate <=> Glycerol. ATP + Glycerol <=> ADP + sn-Glycerol 3-phosphate (R00847, EC 2.7.1.30). Catalysed by glycerol kinase: glpK (EcHS_A4157).
* sn-Glycerol 3-phosphate <=> Glycerone phosphate. sn-Glycerol 3-phosphate + FAD <=> Glycerone phosphate + FADH2 (R00848, EC 1.1.5.3). Catalysed by glycerol-3-phosphate dehydrogenase: glpA (EcHS_A2382), glpD (EcHS_A3623); glycerol-3-phosphate dehydrogenase subunit B: glpB (EcHS_A2383); glycerol-3-phosphate dehydrogenase subunit C: glpC (EcHS_A2384).
* sn-Glycerol 3-phosphate <=> 1-Acyl-sn-glycerol 3-phosphate. Acyl phosphate + sn-Glycerol 3-phosphate <=> 1-Acyl-sn-glycerol 3-phosphate + Orthophosphate (R12241, EC 2.3.1.275). Catalysed by acyl phosphate:glycerol-3-phosphate acyltransferase: EcHS_A3237.
* 1-Organyl-2-lyso-sn-glycero-3-phosphocholine <=> 1-Radyl-2-acyl-sn-glycero-3-phosphocholine. 1-Radyl-2-acyl-sn-glycero-3-phosphocholine + H2O <=> 1-Organyl-2-lyso-sn-glycero-3-phosphocholine + Carboxylate (R07387, EC 3.1.1.4). Catalysed by phospholipase A1/A2: pldA.
* 1,2-Diacyl-sn-glycerol <=> Phosphatidate. ATP + 1,2-Diacyl-sn-glycerol <=> ADP + Phosphatidate (R02240, EC 2.7.1.107). Catalysed by diacylglycerol kinase (ATP): dgkA (EcHS_A4282).
* N-Acetyl-D-glucosamine 6-phosphate <=> D-Glucosamine 6-phosphate. N-Acetyl-D-glucosamine 6-phosphate + H2O <=> D-Glucosamine 6-phosphate + Acetate (R02059, EC 3.5.1.25). Catalysed by N-acetylglucosamine-6-phosphate deacetylase: nagA2 (EcHS_A0721).
* N-Acetyl-D-glucosamine 6-phosphate <=> N-Acetyl-D-mannosamine 6-phosphate (R02087, EC 5.1.3.9). Catalysed by N-acylglucosamine-6-phosphate 2-epimerase: EcHS_A3411.
* N-Acetyl-D-glucosamine 6-phosphate <=> N-Acetylmuramic acid 6-phosphate. (R)-Lactate + N-Acetyl-D-glucosamine 6-phosphate <=> N-Acetylmuramic acid 6-phosphate + H2O (R08555, EC 4.2.1.126). Catalysed by N-acetylmuramic acid 6-phosphate etherase: murQ (EcHS_A2564).
* Ethylene glycol <=> Glycolaldehyde. Ethylene glycol + NAD+ <=> Glycolaldehyde + NADH + H+ (R01781, EC 1.1.1.77). Catalysed by lactaldehyde reductase: fucO (EcHS_A2943).
* Phytic acid <=> Inositol 1,2,3,5,6-pentakisphosphate. Phytic acid + H2O <=> Inositol 1,2,3,5,6-pentakisphosphate + Orthophosphate (R03372, EC 3.1.3.26). Catalysed by 4-phytase / acid phosphatase: appA.
* Lactosylceramide <=> Globotriaosylceramide. H2O + Globotriaosylceramide <=> D-Galactose + Lactosylceramide (R05961, EC 3.2.1.22). Catalysed by alpha-galactosidase: melA.
* 5-Dehydro-4-deoxy-D-glucuronate <=> (4S)-4,6-Dihydroxy-2,5-dioxohexanoate (R04383, EC 5.3.1.17). Catalysed by 4-deoxy-L-threo-5-hexosulose-uronate ketol-isomerase: kduI (EcHS_A2990).
* Ethanolamine <=> Acetaldehyde. Ethanolamine <=> Acetaldehyde + Ammonia (R00749, EC 4.3.1.7). Catalysed by ethanolamine ammonia-lyase large subunit: eutB (EcHS_A2578); ethanolamine ammonia-lyase small subunit: eutC (EcHS_A2577); ethanolamine utilization protein EutA: eutA (EcHS_A2579).
* CDP-diacylglycerol <=> Phosphatidylglycerophosphate. CDP-diacylglycerol + sn-Glycerol 3-phosphate <=> CMP + Phosphatidylglycerophosphate (R01801, EC 2.7.8.5). Catalysed by CDP-diacylglycerol---glycerol-3-phosphate 3-phosphatidyltransferase: pgsA (EcHS_A2010).
* Phosphatidylglycerophosphate <=> Phosphatidylglycerol. Phosphatidylglycerophosphate + H2O <=> Phosphatidylglycerol + Orthophosphate (R02029, EC 3.1.3.27). Catalysed by phosphatidylglycerophosphatase A: pgpA (EcHS_A0489); phosphatidylglycerophosphatase B: pgpB (EcHS_A1389).
* Cardiolipin <=> Phosphatidylglycerol. 2 Phosphatidylglycerol <=> Cardiolipin + Glycerol (R07390, EC 2.7.8.-). Catalysed by cardiolipin synthase A/B: EcHS_A0843, cls (EcHS_A1358).
* Cardiolipin <=> Phosphatidylglycerol. Phosphatidylglycerol + Phosphatidylethanolamine <=> Cardiolipin + Ethanolamine (R11062, EC 2.7.8.-). Catalysed by cardiolipin synthase C: EcHS_A1167.
* D-Glucose 6-phosphate <=> D-Glucose. ATP + D-Glucose <=> ADP + D-Glucose 6-phosphate (R00299, EC 2.7.1.2). Catalysed by glucokinase: glk.
* D-Glucose 6-phosphate <=> D-Fructose 6-phosphate (R00771, EC 5.3.1.9). Catalysed by glucose-6-phosphate isomerase: pgi.
* Lactosylceramide <=> Glucosylceramide. Lactosylceramide + H2O <=> Glucosylceramide + D-Galactose (R03355, EC 3.2.1.23). Catalysed by beta-galactosidase: lacZ.
* Glutathione <=> Cys-Gly. Glutathione + H2O <=> Cys-Gly + L-Glutamate (R00494, EC 3.4.19.13). Catalysed by gamma-glutamyltranspeptidase / glutathione hydrolase: ggt (EcHS_A3644).
* Cys-Gly <=> Glycine + L-Cysteine. Cys-Gly + H2O <=> L-Cysteine + Glycine (R00899, EC 3.4.11.1, 3.4.11.2, 3.4.11.23, 3.4.13.-). Catalysed by leucyl aminopeptidase: pepA (EcHS_A4516); aminopeptidase N: pepN (EcHS_A1041); dipeptidase D: pepD (EcHS_A0264); PepB aminopeptidase: pepB (EcHS_A2674).
* Glutathione <=> (5-L-Glutamyl)-L-amino acid. Glutathione + L-Amino acid <=> Cys-Gly + (5-L-Glutamyl)-L-amino acid (R01262, EC 2.3.2.2). Catalysed by gamma-glutamyltranspeptidase / glutathione hydrolase: ggt.
* Glutathione <=> R-S-Glutathione. RX + Glutathione <=> Halide + R-S-Glutathione (R03522, EC 2.5.1.18). Catalysed by glutathione S-transferase: EcHS_A0899, EcHS_A1711, EcHS_A2451.
* R-S-Glutathione <=> R-S-Cysteinylglycine. R-S-Glutathione + H2O <=> R-S-Cysteinylglycine + L-Glutamate (R03916, EC 2.3.2.2). Catalysed by gamma-glutamyltranspeptidase / glutathione hydrolase: ggt.
* R-S-Cysteinylglycine <=> S-Substituted L-cysteine. R-S-Cysteinylglycine + H2O <=> S-Substituted L-cysteine + Glycine (R04951, EC 3.4.11.1, 3.4.11.2, 3.4.11.23, 3.4.13.-). Catalysed by leucyl aminopeptidase: pepA; aminopeptidase N: pepN; dipeptidase D: pepD; PepB aminopeptidase: pepB.
* Glutathione disulfide <=> Glutathione. 2 Glutathione + NADP+ <=> Glutathione disulfide + NADPH + H+ (R00115, EC 1.8.1.7). Catalysed by glutathione reductase (NADPH): gor (EcHS_A3700).
* Glutathione <=> 5-Oxoproline + Cys-Gly. Glutathione <=> Cys-Gly + 5-Oxoproline (R11861, EC 4.3.2.7). Catalysed by glutathione-specific gamma-glutamylcyclotransferase: EcHS_A1326.
* Glutathione disulfide <=> Glutathione. Hydrogen peroxide + 2 Glutathione <=> Glutathione disulfide + 2 H2O (R00274, EC 1.11.1.9). Catalysed by glutathione peroxidase: btuE (EcHS_A1790).
* L-Fucose <=> L-Fuculose (R03163, EC 5.3.1.25, 5.3.1.3). Catalysed by L-fucose/D-arabinose isomerase: fucI (EcHS_A2946).
* L-Fuculose <=> L-Fuculose 1-phosphate. ATP + L-Fuculose <=> ADP + L-Fuculose 1-phosphate (R03241, EC 2.7.1.51). Catalysed by L-fuculokinase: fucK (EcHS_A2947).
* L-Fuculose 1-phosphate <=> Glycerone phosphate. L-Fuculose 1-phosphate <=> Glycerone phosphate + (S)-Lactaldehyde (R02262, EC 4.1.2.17). Catalysed by L-fuculose-phosphate aldolase: fucA.
* (R)-Malate <=> Pyruvate. (R)-Malate + NAD+ <=> Pyruvate + CO2 + NADH + H+ (R00215, EC 1.1.1.83). Catalysed by tartrate dehydrogenase/decarboxylase / D-malate dehydrogenase: ttuC (EcHS_A1888).
* (R,R)-Tartaric acid <=> Oxaloacetate. (R,R)-Tartaric acid <=> Oxaloacetate + H2O (R00339, EC 4.2.1.32). Catalysed by L(+)-tartrate dehydratase alpha subunit: ddtA (EcHS_A3241); L(+)-tartrate dehydratase beta subunit: ttdB (EcHS_A3242).
* 4-Hydroxy-2-oxoglutarate <=> Glyoxylate. 4-Hydroxy-2-oxoglutarate <=> Pyruvate + Glyoxylate (R00470, EC 4.1.3.42). Catalysed by 2-dehydro-3-deoxyphosphogluconate aldolase / (4S)-4-hydroxy-2-oxoglutarate aldolase: eda.
* L-Asparagine <=> L-Aspartate. ATP + L-Aspartate + Ammonia <=> AMP + Diphosphate + L-Asparagine (R00483, EC 6.3.1.1). Catalysed by aspartate--ammonia ligase: asnA (EcHS_A3960).
* L-Asparagine <=> L-Aspartate. L-Asparagine + H2O <=> L-Aspartate + Ammonia (R00485, EC 3.5.1.1). Catalysed by L-asparaginase: ansA (EcHS_A1851), ansB (EcHS_A3117); L-asparaginase / beta-aspartyl-peptidase: EcHS_A0886.
* L-Asparagine <=> L-Aspartate. ATP + L-Aspartate + L-Glutamine + H2O <=> AMP + Diphosphate + L-Asparagine + L-Glutamate (R00578, EC 6.3.5.4). Catalysed by asparagine synthase (glutamine-hydrolysing): asnB (EcHS_A0717).
* ITP <=> IDP. ITP + H2O <=> IDP + Orthophosphate (R00719, EC 3.6.1.73). Catalysed by inosine/xanthosine triphosphatase: EcHS_A4630.
* ITP <=> IMP. ITP + H2O <=> IMP + Diphosphate (R00720, EC 3.6.1.66). Catalysed by XTP/dITP diphosphohydrolase: rdgB; nucleoside triphosphate diphosphatase: EcHS_A2925.
* ITP <=> IDP. ATP + IDP <=> ADP + ITP (R00722, EC 2.7.4.6). Catalysed by nucleoside-diphosphate kinase: ndk.
* Ethanol <=> Acetaldehyde. Ethanol + NADP+ <=> Acetaldehyde + NADPH + H+ (R00746, EC 1.1.1.2). Catalysed by alcohol/geraniol dehydrogenase (NADP+): EcHS_A4525; alcohol dehydrogenase (NADP+): EcHS_A0390.
* Ethanol <=> Acetaldehyde. Ethanol + NAD+ <=> Acetaldehyde + NADH + H+ (R00754, EC 1.1.1.1). Catalysed by S-(hydroxymethyl)glutathione dehydrogenase / alcohol dehydrogenase: adhC; alcohol dehydrogenase: eutG (EcHS_A2582); acetaldehyde dehydrogenase / alcohol dehydrogenase: adhE; alcohol dehydrogenase, propanol-preferring: EcHS_A1563; alcohol dehydrogenase: adhB.
* Maltose 6'-phosphate <=> D-Glucose 6-phosphate. H2O + Maltose 6'-phosphate <=> D-Glucose + D-Glucose 6-phosphate (R00838, EC 3.2.1.122). Catalysed by maltose-6'-phosphate glucosidase: glvA.
* D-Ribose <=> D-Ribose 5-phosphate. ATP + D-Ribose <=> ADP + D-Ribose 5-phosphate (R01051, EC 2.7.1.15). Catalysed by ribokinase: rbsK (EcHS_A3968).
* ADP-ribose <=> D-Ribose 5-phosphate. ADP-ribose + H2O <=> AMP + D-Ribose 5-phosphate (R01054, EC 3.6.1.13, 3.6.1.-). Catalysed by ADP-ribose diphosphatase: EcHS_A3212; ADP compounds hydrolase: nudE (EcHS_A3592).
* Butanal <=> Butanoyl-CoA. Butanal + CoA + NAD+ <=> Butanoyl-CoA + NADH + H+ (R01172, EC 1.2.1.10). Catalysed by acetaldehyde dehydrogenase / alcohol dehydrogenase: adhE; acetaldehyde dehydrogenase: mhpF.
* 2-Oxosuccinamate <=> Oxaloacetate. 2-Oxosuccinamate + H2O <=> Oxaloacetate + Ammonia (R00348, EC 3.5.1.3). Catalysed by omega-amidase: EcHS_A0247.
* Phenyllactate <=> Phenylpyruvate. Phenyllactate + NAD+ <=> Phenylpyruvate + NADH + H+ (R01370, EC 1.1.1.237). Catalysed by hydroxycarboxylate dehydrogenase B: EcHS_A0856.
* Phenyllactate <=> Phenylpyruvate. Phenyllactate + NADP+ <=> Phenylpyruvate + NADPH + H+ (R01371, EC 1.1.1.237). Catalysed by hydroxycarboxylate dehydrogenase B: EcHS_A0856.
* Acyl-[acyl-carrier protein] <=> trans-2,3-Dehydroacyl-[acyl-carrier protein]. Acyl-[acyl-carrier protein] + NADP+ <=> trans-2,3-Dehydroacyl-[acyl-carrier protein] + NADPH + H+ (R01404, EC 1.3.1.10). Catalysed by enoyl-[acyl-carrier protein] reductase I: fabI.
* 5-Methylcytosine <=> Thymine. 5-Methylcytosine + H2O <=> Thymine + Ammonia (R01411, EC 3.5.4.1). Catalysed by cytosine/creatinine deaminase: codA.
* D-Xylose <=> D-Xylulose (R01432, EC 5.3.1.5). Catalysed by xylose isomerase: xylA.
* Cob(I)alamin <=> Cobamide coenzyme. ATP + Cob(I)alamin <=> Triphosphate + Cobamide coenzyme (R01492, EC 2.5.1.154, 2.5.1.17). Catalysed by ethanolamine utilization cobalamin adenosyltransferase: eutT (EcHS_A2588); cob(I)alamin adenosyltransferase: btuR.
* Deoxycytidine <=> dCMP. dCMP + H2O <=> Deoxycytidine + Orthophosphate (R01664, EC 3.1.3.5, 3.1.3.89, 3.1.3.-). Catalysed by 5'-nucleotidase: nagD; 5'/3'-nucleotidase: surE; 5'-deoxynucleotidase: yfbR; pyrimidine 5'-nucleotidase: yjjG; 5'-nucleotidase / UDP-sugar diphosphatase: ushA.
* Butanoic acid <=> Butanoyl-CoA. Butanoyl-CoA + Acetate <=> Butanoic acid + Acetyl-CoA (R01179, EC 2.8.3.8). Catalysed by acetate CoA/acetoacetate CoA-transferase alpha subunit: pcaI; acetate CoA/acetoacetate CoA-transferase beta subunit: EcHS_A2363.
* Pyridoxal <=> Pyridoxine. Pyridoxine + NADP+ <=> Pyridoxal + NADPH + H+ (R01708, EC 1.1.1.65). Catalysed by pyridoxine 4-dehydrogenase: EcHS_A1489.
* Pyridoxal <=> Pyridoxamine. Pyridoxamine + H2O + Oxygen <=> Pyridoxal + Ammonia + Hydrogen peroxide (R01710, EC 1.4.3.5). Catalysed by pyridoxamine 5'-phosphate oxidase: pdxH.
* Pyridoxal <=> Pyridoxine. Pyridoxine + Oxygen <=> Pyridoxal + Hydrogen peroxide (R01711, EC 1.4.3.5). Catalysed by pyridoxamine 5'-phosphate oxidase: pdxH.
* (R)-S-Lactoylglutathione <=> (R)-Lactate. (R)-S-Lactoylglutathione + H2O <=> Glutathione + (R)-Lactate (R01736, EC 3.1.2.6). Catalysed by hydroxyacylglutathione hydrolase: gloB (EcHS_A0216), EcHS_A1034.
* 2-Keto-D-gluconic acid <=> D-Gluconic acid. D-Gluconic acid + NADP+ <=> 2-Keto-D-gluconic acid + NADPH + H+ (R01739, EC 1.1.1.215). Catalysed by glyoxylate/hydroxypyruvate/2-ketogluconate reductase: tkrA.
* O-Acetyl-L-homoserine <=> L-Homoserine. Acetyl-CoA + L-Homoserine <=> CoA + O-Acetyl-L-homoserine (R01776, EC 2.3.1.31). Catalysed by homoserine O-succinyltransferase/O-acetyltransferase: metA.
* Quinate <=> 3-Dehydroquinate. Quinate + NAD+ <=> 3-Dehydroquinate + NADH + H+ (R01872, EC 1.1.1.282). Catalysed by quinate/shikimate dehydrogenase: EcHS_A1773.
* Glutathionylspermidine <=> Spermidine + Glutathione. ATP + Glutathione + Spermidine <=> ADP + Orthophosphate + Glutathionylspermidine (R01917, EC 6.3.1.8). Catalysed by glutathionylspermidine amidase/synthetase: gsp (EcHS_A3168).
* Glutathionylspermidine <=> Spermidine + Glutathione. Glutathionylspermidine + H2O <=> Glutathione + Spermidine (R01918, EC 3.5.1.78). Catalysed by glutathionylspermidine amidase/synthetase: gsp.
* O-Acetyl-L-homoserine <=> L-Homocysteine. O-Acetyl-L-homoserine + Thiosulfate + Thioredoxin + H+ <=> L-Homocysteine + Sulfite + Thioredoxin disulfide + Acetate (R02026). Catalysed by cystathionine gamma-synthase: metB.
* Mannitol <=> D-Mannitol 1-phosphate. D-Mannitol 1-phosphate + H2O <=> Mannitol + Orthophosphate (R02167, EC 3.1.3.22). Catalysed by mannitol-1-/sugar-/sorbitol-6-phosphatase: yfbT (EcHS_A2442); mannitol-1-/sugar-/sorbitol-6-/2-deoxyglucose-6-phosphatase: EcHS_A1808.
* D-Mannitol 1-phosphate <=> D-Fructose 6-phosphate. D-Mannitol 1-phosphate + NAD+ <=> D-Fructose 6-phosphate + NADH + H+ (R00758, EC 1.1.1.17). Catalysed by mannitol-1-phosphate 5-dehydrogenase: mtlD (EcHS_A3807).
* Propane-1,2-diol <=> (S)-Lactaldehyde. Propane-1,2-diol + NAD+ <=> (S)-Lactaldehyde + NADH + H+ (R02257, EC 1.1.1.77). Catalysed by lactaldehyde reductase: fucO.
* (S)-Lactaldehyde <=> (S)-Lactate. (S)-Lactaldehyde + NAD+ + H2O <=> (S)-Lactate + NADH + H+ (R01446, EC 1.2.1.22). Catalysed by lactaldehyde dehydrogenase / glycolaldehyde dehydrogenase: aldA.
* (S)-Lactaldehyde <=> Methylglyoxal. (S)-Lactaldehyde + NAD+ <=> Methylglyoxal + NADH + H+ (R10715, EC 1.1.1.6). Catalysed by glycerol dehydrogenase: gldA.
* Arachidonate <=> Phosphatidylcholine. Phosphatidylcholine + H2O <=> 1-Acyl-sn-glycero-3-phosphocholine + Arachidonate (R01317, EC 3.1.1.4). Catalysed by phospholipase A1/A2: pldA.
* Nicotinamide-beta-riboside <=> Nicotinamide. Nicotinamide-beta-riboside + Orthophosphate <=> Nicotinamide + alpha-D-Ribose 1-phosphate (R02294, EC 2.4.2.1). Catalysed by purine-nucleoside phosphorylase: deoD.
* Nicotinamide-beta-riboside <=> Nicotinamide D-ribonucleotide. Nicotinamide D-ribonucleotide + H2O <=> Nicotinamide-beta-riboside + Orthophosphate (R02323, EC 3.1.3.5). Catalysed by 5'-nucleotidase: nagD; 5'/3'-nucleotidase: surE; 5'-nucleotidase / UDP-sugar diphosphatase: ushA.
* Nicotinamide D-ribonucleotide <=> NAD+. NAD+ + H2O <=> AMP + Nicotinamide D-ribonucleotide (R00103, EC 3.6.1.22, 3.6.1.9). Catalysed by NAD+ diphosphatase: nudC; nucleoside triphosphate diphosphatase: EcHS_A2925.
* Nicotinamide D-ribonucleotide <=> NAD+. ATP + Nicotinamide D-ribonucleotide <=> Diphosphate + NAD+ (R00137, EC 2.7.7.1, 2.7.7.18). Catalysed by nicotinate-nucleotide adenylyltransferase: nadD; HTH-type transcriptional regulator, transcriptional repressor of NAD biosynthesis genes: nadR.
* Nicotinamide D-ribonucleotide <=> Nicotinate D-ribonucleotide. Nicotinamide D-ribonucleotide + H2O <=> Nicotinate D-ribonucleotide + Ammonia (R02322, EC 3.5.1.42). Catalysed by nicotinamide-nucleotide amidase: EcHS_A2836.
* Nicotinamide-beta-riboside <=> Nicotinamide D-ribonucleotide. ATP + Nicotinamide-beta-riboside <=> ADP + Nicotinamide D-ribonucleotide (R02324, EC 2.7.1.22). Catalysed by HTH-type transcriptional regulator, transcriptional repressor of NAD biosynthesis genes: nadR.
* L-Rhamnose <=> L-Rhamnulose (R02437, EC 5.3.1.14). Catalysed by L-rhamnose isomerase: rhaA (EcHS_A4132).
* L-Rhamnulose <=> L-Rhamnulose 1-phosphate. ATP + L-Rhamnulose <=> ADP + L-Rhamnulose 1-phosphate (R03014, EC 2.7.1.5). Catalysed by rhamnulokinase: rhaB.
* L-Rhamnulose 1-phosphate <=> Glycerone phosphate. L-Rhamnulose 1-phosphate <=> Glycerone phosphate + (S)-Lactaldehyde (R02263, EC 4.1.2.19). Catalysed by rhamnulose-1-phosphate aldolase: rhaD.
* L-Rhamnonate <=> 2-Dehydro-3-deoxy-L-rhamnonate. L-Rhamnonate <=> 2-Dehydro-3-deoxy-L-rhamnonate + H2O (R03774, EC 4.2.1.90). Catalysed by L-rhamnonate dehydratase: EcHS_A2389.
* 2-Dehydro-3-deoxy-L-rhamnonate <=> (S)-Lactaldehyde. 2-Dehydro-3-deoxy-L-rhamnonate <=> (S)-Lactaldehyde + Pyruvate (R02261, EC 4.1.2.53). Catalysed by 2-dehydro-3-deoxy-L-rhamnonate aldolase: EcHS_A2387.
* Deoxycytidine <=> Deoxyuridine. Deoxycytidine + H2O <=> Deoxyuridine + Ammonia (R02485, EC 3.5.4.5). Catalysed by cytidine deaminase: cdd.
* Deoxyuridine <=> dUMP. ATP + Deoxyuridine <=> ADP + dUMP (R02099, EC 2.7.1.21). Catalysed by thymidine kinase: tdk.
* Deoxyuridine <=> dUMP. dUMP + H2O <=> Deoxyuridine + Orthophosphate (R02102, EC 3.1.3.5, 3.1.3.89, 3.1.3.-). Catalysed by 5'-nucleotidase: nagD; 5'/3'-nucleotidase: surE; 5'-deoxynucleotidase: yfbR; pyrimidine 5'-nucleotidase: yjjG; 5'-nucleotidase / UDP-sugar diphosphatase: ushA.
